EMBL GEMs Pseudomonas massiliensis CB1: genome-scale metabolic model of Pseudomonas massiliensis CB1
Built automatically with CarveMe from the RefSeq genome (Machado et al. 2018, PMID 30192979).

The model has 1768 reactions, 1256 metabolites and 1082 genes. Metabolites by compartment: cytosol 839, periplasm 238, extracellular space 179.
The model file names no subsystems; reactions are grouped by the subsystem or pathway that their identifiers have in BiGG, VMH, KEGG or MetaCyc, so a group may be only a fragment of its pathway.

Subsystems (reactions, genes):
- Exchange and demand reactions: 181, 0
- Transport, Inner Membrane: 161, 151
- Cofactor and Prosthetic Group Biosynthesis: 135, 124
- Glycerophospholipid metabolism: 120, 24
- Cell Envelope Biosynthesis: 119, 51
- Transport, Outer Membrane Porin: 107, 14
- Nucleotide Salvage Pathway: 94, 68
- Alternate Carbon Metabolism: 77, 79
- Transport: 61, 76
- Inorganic Ion Transport and Metabolism: 44, 55
- Membrane Lipid Metabolism: 43, 23
- Arginine and proline metabolism: 42, 46
- Lipopolysaccharide Biosynthesis / Recycling: 36, 27
- Transport, Outer Membrane: 35, 12
- Transport, extracellular: 31, 24
- Murein Recycling: 29, 19
- Valine, leucine, and isoleucine metabolism: 21, 18
- Purine and Pyrimidine Biosynthesis: 21, 21
- Glycolysis / Gluconeogenesis: 19, 25
- Oxidative Phosphorylation: 19, 50
- Tyrosine, Tryptophan, and Phenylalanine Metabolism: 18, 30
- Lysine metabolism: 17, 13
- Histidine metabolism: 16, 17
- Methionine Metabolism: 13, 13
- Reactions with no subsystem: 13, 7
- Threonine and Lysine Metabolism: 12, 16
- Pentose phosphate pathway: 12, 15
- Murein Biosynthesis: 12, 8
- Citric Acid Cycle: 11, 19
- Cysteine Metabolism: 11, 18
- PHAs Metabolism: 10, 1
- Pyruvate metabolism: 10, 12
- Nitrogen metabolism: 9, 7
- Alanine and Aspartate Metabolism: 9, 12
- Carbohydrates and related molecules: 9, 5
- Glycine and Serine Metabolism: 8, 12
- Folate Metabolism: 8, 11
- Aromatic Compounds Degradation, B Ketoadipate pathway: 7, 8
- Valine, leucine and isoleucine degradation: 7, 5
- Anaplerotic Reactions: 7, 7
- Tyrosine metabolism: 6, 6
- 4 hydroxyphenylacetate catabolism: 5, 2
- Vitamins and Cofactor Biosynthesis: 5, 3
- Sulfur metabolism: 5, 5
- Fatty Acid Metabolism: 5, 1
- Methylglyoxal Metabolism: 4, 8
- Glutamate metabolism: 4, 6
- Glyoxylate and dicarboxylate metabolism: 4, 5
- NAD Metabolism: 4, 2
- Glycolysis: 3, 4
- TCA cycle: 3, 3
- Glycine, serine and threonine metabolism: 3, 5
- Starch and sucrose metabolism: 3, 4
- Aromatic Compound degradation: 3, 1
- Purine metabolism: 3, 1
- Amino acids and related molecules: 3, 3
- Folate biosynthesis: 3, 2
- Phosphate and sulfur: 3, 1
- Central Metabolism: 3, 6
- Putative Transporters: 3, 2
- Glucan Metabolism: 3, 1
- Glyoxylate Metabolism: 3, 3
- Glycine, serine, alanine, and threonine metabolism: 3, 3
- Phenylalanine metabolism: 3, 6
- Aromatic Acid Breakdown: 2, 2
- Propanoate metabolism: 2, 3
- Glycerolipid metabolism: 2, 3
- Redox Metabolism: 2, 3
- ATP-driven transport: 2, 4
- Alternate Carbon and Nitrogen source, Amines and Polyamines Metabolism: 2, 2
- Butanoate metabolism: 2, 4
- Cellulose Metabolism: 2, 1
- Other Amino Acid Metabolism: 2, 3
- Pyrimidine metabolism: 2, 2
- Secondary transporters: 2, 0
- Riboflavin metabolism: 2, 3
- Energy Metabolism: 2, 0
- Galactose metabolism: 2, 0
- Biomass and maintenance functions: 2, 3
- Amino Acid Metabolism: 2, 2
- Gluconeogenesis: 2, 2
- Respiration: 2, 2
- Benzoate degradation: 1, 2
- Urea cycle and metabolism of amino groups: 1, 1
- Aminosugars metabolism: 1, 0
- Lipids: 1, 0
- Nucleotides and nucleic acids: 1, 0
- Thiamine metabolism: 1, 0
- IMP Biosynthesis: 1, 2
- beta-Alanine metabolism: 1, 0
- Alanine, aspartate and glutamate metabolism: 1, 1
- Transport, ABC system: 1, 4
- Phenylacetyl-CoA pathway: 1, 0
- Fatty acid activation: 1, 0
- Methane metabolism: 1, 2
- Membrane bioenergetics: 1, 0
- Photosynthesis: 1, 0
- Glutathione metabolism: 1, 2
- Terpenoid backbone biosynthesis: 1, 1
- Citrate cycle (TCA cycle): 1, 1
- Polyprenyl Metabolism: 1, 1
- Other: 1, 0
- Nitrite metabolism: 1, 1
- ORN transport: 1, 4
- Vitamin B6 metabolism: 1, 1
- Nucleotides: 1, 2
- Fructose and mannose metabolism: 1, 1
- Oxidoreduction of electron transfer metabolites: 1, 1
- SUCC transport: 1, 1
- Lipopolysaccharide biosynthesis: 1, 1
- Cofactor and Prosthetic Group Metabolism: 1, 3
- Tryptophan metabolism: 1, 6
- UREA CYCLE: 1, 7

Biomass reaction Biomass reaction: 0.000215957 10-Formyltetrahydrofolate + 0.497466 L-Alanine + 0.000215957 S-Adenosyl-L-methionine + 0.286451 L-Arginine + 0.233442 L-Asparagine + 0.233442 L-Aspartate + 52.4155 ATP + 0.00504062 Calcium + 0.00504062 Chloride + 0.000557809 Coenzyme A + 9.68419e-05 Co2+ + 0.129292 CTP + 0.000686609 Cu2+ + 0.0886878 L-Cysteine + 0.0253397 DATP + 0.0261638 DCTP + 0.0261638 DGTP + 0.0253397 DTTP + 0.000215957 Flavin adenine dinucleotide oxidized + 0.00650293 Fe2+ + 0.00756142 Fe3+ + 0.254849 L-Glutamine + 0.254849 L-Glutamate + 0.59329 Glycine + 0.208303 GTP + 47.0666 H2O + 0.0917461 L-Histidine + 0.281354 L-Isoleucine + 0.189029 Potassium + 0.436303 L-Leucine + 0.332324 L-Lysine + 0.148832 L-Methionine + 0.00840103 Magnesium + 0.000215957 5,10-Methylenetetrahydrofolate + 0.000669178 Mn2+ + 9.68419e-05 Menaquinol 8 + 0.00177318 Nicotinamide adenine dinucleotide + 0.000432883 Nicotinamide adenine dinucleotide phosphate + 0.179414 L-Phenylalanine + 0.214074 L-Proline + 0.000215957 Pyridoxal 5'-phosphate + 0.000215957 Riboflavin + 0.208977 L-Serine + 0.004201 Sulfate + 0.000215957 5,6,7,8-Tetrahydrofolate + 0.000215957 Thiamine diphosphate + 0.245675 L-Threonine + 0.0550478 L-Tryptophan + 0.133541 L-Tyrosine + 0.0968419 Undecaprenyl-diphospho-N-acetylmuramoyl-(N-acetylglucosamine)-L-ala-D-glu-meso-2,6-diaminopimeloyl-D-ala-D-ala + 0.139553 UTP + 0.409798 L-Valine + 0.000330231 Zinc => 52.2462 ADP + 52.2462 H+ + 52.242 Phosphate + 0.749462 Diphosphate